One subsystem of iteration2_140601_ijo1366_netrxn_irreversible (dmccloskey/SBaaS), a genome-scale metabolic model of Escherichia coli str. K-12 substr. MG1655: 4 reactions and 9 genes.

reaction | equation | compartment | EC | gene rule | PMID
glutamine synthetase | ATP + Ammonium + L-Glutamate → H+ + Phosphate + ADP + L-Glutamine | cytoplasm | 6.3.1.2 | glnA or puuA | -
glutaminase | H2O + L-Glutamine → L-Glutamate + Ammonium | cytoplasm | 1.4.1.13, 1.4.7.1, 3.5.1.2 | pabB or glsA or glsB | -
Glutamate Decarboxylase | H+ + L-Glutamate → CO2 + 4-Aminobutanoate | cytoplasm | 4.1.1.15 | gadA or gadB | -
glutamate synthase (NADPH) | H+ + Nicotinamide adenine dinucleotide phosphate - reduced + L-Glutamine + 2-Oxoglutarate → Nicotinamide adenine dinucleotide phosphate + 2 L-Glutamate | cytoplasm | 1.4.1.13 | gltB and gltD | -

Subsystem: Glutamate Metabolism